AGORA2 Helicobacter pylori BCS100H1: Vitamin B6 metabolism
Organism: Helicobacter pylori BCS100H1
12 reactions and 12 genes.
Reactions are grouped by the subsystem they have in other AGORA2 strains.

1. Erythrose 4-phosphate dehydrogenase (E4PD), EC 1.2.1.72
   D-Erythrose 4-phosphate + H2O + NAD+ <=> 4-Phospho-D-erythronate + 2 H+ + NADH  (cytoplasm)
   Genes: 981210.3.1280.peg or 981210.3.654.peg
   MetaNetX MNXR1822

2. Erythronate 4-phosphate (4per) dehydrogenase (PERD), EC 1.1.1.290
   4-Phospho-D-erythronate + NAD+ <=> H+ + NADH + 2-Oxo-3-hydroxy-4-phosphobutanoate  (cytoplasm)
   Genes: 981210.3.676_4.peg
   MetaNetX MNXR4160

3. O-Phospho-4-hydroxy-L-threonine:2-oxoglutarate aminotransferase (OHPBAT), EC 2.6.1.52
   L-glutamate + 2-Oxo-3-hydroxy-4-phosphobutanoate <=> 2-Oxoglutarate + O-Phospho-4-hydroxy-L-threonine  (cytoplasm)
   Genes: 981210.3.26.peg
   MetaNetX MNXR32039

4. 4-Hydroxy-L-threonine synthase (4HTHRS), EC 4.2.3.1
   H2O + O-Phospho-4-hydroxy-L-threonine => 4-Hydroxy-L-threonine + phosphate  (cytoplasm)
   Genes: HPBCS100H1_RS06485 or WP_001117300.1
   MetaNetX MNXR239

5. NAD-dependent threonine 4-phosphate dehydrogenase (PHTHRDH), EC 1.1.1.262
   NAD+ + O-Phospho-4-hydroxy-L-threonine <=> 2-Amino-3-oxo-4-phosphonooxybutyrate + H+ + NADH  (cytoplasm)
   Genes: 981210.3.1207_6.peg
   MetaNetX MNXR85368

6. 4-hydroxythreonine-4-phosphate dehydrogenase (AMOPBHL), EC 1.1.1.262
   2-Amino-3-oxo-4-phosphonooxybutyrate + H+ => 3-Amino-2-oxopropyl phosphate + CO2  (cytoplasm)
   Genes: HPBCS100H1_RS05815 or WP_001075106.1
   MetaNetX MNXR85587

7. pyridoxine 5-phosphate synthase (PDX5PSYN), EC 2.6.99.2
   3-Amino-2-oxopropyl phosphate + 1-deoxy-D-xylulose 5-phosphate => 2 H2O + H+ + Pyridoxine 5-phosphate + phosphate  (cytoplasm)
   Genes: 981210.3.1206.peg
   MetaNetX MNXR8716

8. 4-(phosphonooxy)threonine:NAD oxidoreductase (POTOR)
   NAD+ + O-Phospho-4-hydroxy-L-threonine <=> 3-Amino-2-oxopropyl phosphate + CO2 + NADH  (cytoplasm)
   Genes: HPBCS100H1_RS05815 or WP_001075106.1

9. Pyridoxine biosynthesis glutamine amidotransferase (PLPS), EC 2.4.2.-
   Glyceraldehyde 3-phosphate + L-glutamine + D-ribulose 5-phosphate(2-) => L-glutamate + 3 H2O + H+ + phosphate + Pyridoxal 5-phosphate  (cytoplasm)
   MetaNetX MNXR79873

10. Pyridoxamine Kinase (PYDAMK), EC 2.7.1.35
   ATP + Pyridoxamine => ADP + H+ + Pyridoxamine 5-phosphate  (cytoplasm)
   Genes: HPBCS100H1_RS08215 or WP_001987485.1
   Rhea 25107; KEGG R02493; MetaNetX MNXR103357

11. Pyridoxal Kinase (PYDXK), EC 2.7.1.35
   ATP + Pyridoxal => ADP + H+ + Pyridoxal 5-phosphate  (cytoplasm)
   Genes: HPBCS100H1_RS08215 or WP_001987485.1
   Rhea 10227; KEGG R00174; MetaNetX MNXR103361

12. Pyridoxine Kinase (PYDXNK), EC 2.7.1.35
   ATP + Pyridoxine => ADP + H+ + Pyridoxine 5-phosphate  (cytoplasm)
   Genes: HPBCS100H1_RS08215 or WP_001987485.1
   Rhea 25111; KEGG R01909; MetaNetX MNXR103362

Genes: HPBCS100H1_RS06485, WP_001117300.1, HPBCS100H1_RS05815, WP_001075106.1, 981210.3.1280.peg, 981210.3.654.peg, 981210.3.26.peg, 981210.3.1206.peg, 981210.3.676_4.peg, 981210.3.1207_6.peg, HPBCS100H1_RS08215, WP_001987485.1